Path2Models BMID000000142289: Nicotinate and nicotinamide metabolism
Organism: Mycoplasma leachii (strain 99/014/6)
10 reactions and 6 genes.
The model assigns no subsystems; reactions are grouped by the KEGG pathway of their KEGG reaction, so a group may be only a fragment of its pathway. Arrows are two-way because the pipeline did not curate directions.

1. Nicotinamide amidohydrolase (MNXR3835_i), EC 3.5.1.19
   H2O + nicotinamide <=> NH4(+) + nicotinate  (intracellular)
   Genes: MLEA_009270

2. Nicotinate D-ribonucleoside:orthophosphate ribosyltransferase (MNXR3856_i), EC 2.4.2.1
   H(+) + nicotinate + alpha-D-ribose 1-phosphate(2-) <=> beta-D-ribosylnicotinate + phosphate  (intracellular)
   Genes: MLEA_009170

3. Nicotinate D-ribonucleotide:diphosphate phosphoribosyltransferase (MNXR55749_i), EC 2.4.2.11
   H(+) + nicotinate + 5-phosphoribosyl diphosphate <=> diphosphate(3-) + nicotinate beta-D-ribonucleotide  (intracellular)
   Genes: MLEA_006160

4. ATP:nicotinamide-nucleotide adenylyltransferase (MNXR3836_i), EC 2.7.7.1, 2.7.7.18
   H(+) + nicotinate beta-D-ribonucleotide + ATP <=> diphosphate(3-) + deamido-NAD(2-)  (intracellular)
   Genes: MLEA_003510

5. deamido-NAD+:ammonia ligase (AMP-forming) (MNXR3769_i), EC 6.3.1.5, 6.3.5.1
   H(+) + diphosphate(3-) + AMP + NAD(+) <=> NH4(+) + ATP + deamido-NAD(2-)  (intracellular)
   Genes: MLEA_003530

6. Deamido-NAD+:L-glutamine amido-ligase (AMP-forming) (MNXR33034_i), EC 6.3.1.5, 6.3.5.1
   H2O + ATP + deamido-NAD(2-) + L-glutamine zwitterion <=> H(+) + diphosphate(3-) + AMP + NAD(+) + L-glutamate  (intracellular)
   Genes: MLEA_003530

7. ATP:nicotinamide-nucleotide adenylyltransferase (MNXR3827_i), EC 2.7.7.1, 2.7.7.18
   H(+) + ATP + beta-nicotinamide D-ribonucleotide <=> diphosphate(3-) + NAD(+)  (intracellular)
   Genes: MLEA_003510

8. ATP:NAD+ 2'-phosphotransferase (MNXR3759_i), EC 2.7.1.23
   H(+) + NADP(+) + ADP <=> ATP + NAD(+)  (intracellular)
   Genes: MLEA_005130

9. NADPH:NAD+ oxidoreductase (MNXR3771_i), EC 1.6.1.1, 1.6.1.2
   NADPH + NAD(+) <=> NADH(2-) + NADP(+)  (intracellular)
   Genes: MLEA_005130

10. N-Ribosylnicotinamide:orthophosphate ribosyltransferase (MNXR4360_i), EC 2.4.2.1
   H(+) + nicotinamide + alpha-D-ribose 1-phosphate(2-) <=> beta-nicotinamide D-riboside + phosphate  (intracellular)
   Genes: MLEA_009170